(S)-reticuline biosynthesis II in Nostoc punctiforme
Subsystem of Nostoc-punctiforme (paromita98/RECONSTRUCTION-OF-GENOME-SCALE-METABOLIC-MODEL), a genome-scale metabolic model of Nostoc punctiforme. It holds 9 reactions and 1 gene.

- O2 + 2 Catechol => 2 H2O + 2 1,2-Benzoquinone in the cytosol. catechol:oxygen oxidoreductase (EC 1.14.18.1, 1.14.17.2), no gene assigned.
- H+ + L-Tyrosine => CO2 + Tyramine in the cytosol. L-tyrosine carboxy-lyase (tyramine-forming) (EC 4.1.1.28, 4.1.1.25), no gene assigned.
- H+ + O2 + NADH + Tyramine => H2O + NAD + Dopamine in the cytosol. Monophenol,L-dopa:oxygen oxidoreductase (EC 1.14.18.1, 1.14.17.2), no gene assigned.
- 2-Oxoglutarate + L-Dopa <=> L-Glutamate + 3-(3,4-Dihydroxyphenyl)pyruvate in the cytosol. 3,4-Dihydroxy-L-phenylalanine:2-oxoglutarate aminotransferase (EC 2.6.1.49), encoded by NC_010628_1_1438388_1439869.
- O2 + L-Tyrosine => H2O + Dopaquinone in the cytosol. L-Tyrosine,L-dopa:oxygen oxidoreductase (EC 1.14.18.1, 1.14.17.2), no gene assigned.
- H+ + L-Dopa => CO2 + Dopamine in the cytosol. 3,4-Dihydroxy-L-phenylalanine carboxy-lyase (EC 4.1.1.28, 4.1.1.25), no gene assigned.
- O2 + 2 Quinol => 2 H2O + 2 Chinone in the cytosol. Hydroquinone:oxygen oxidoreductase (EC 1.14.18.1, 1.14.17.2), no gene assigned.
- O2 + 2 DHI => 2 H2O + 2 Indole-5,6-quinone in the cytosol. 5,6-Dihydroxyindole:oxygen oxidoreductase (EC 1.14.18.1, 1.14.17.2), no gene assigned.
- O2 + 4-Coumarate => H2O + Caffeoquinone in the cytosol. 4-Coumarate:oxygen oxidoreductase (EC 1.14.18.1, 1.14.17.2), no gene assigned.